Plant polysaccharide degradation in Streptococcus pneumoniae GA02506
Subsystem of AGORA2 Streptococcus pneumoniae GA02506, a genome-scale metabolic model of Streptococcus pneumoniae GA02506, version 2.01. It holds 8 reactions and 1 gene.

1. a-galactosidase (melibiose) (GALS3), EC 3.2.1.22
   H2O + Melibiose → D-Galactose + D-glucose  (cytosol)
   Genes: CN78_RS11530

2. a-galactosidase (stachyose) (STYSGH), EC 3.2.1.22
   H2O + Stachyose ⇌ D-Galactose + Raffinose  (cytosol)
   Genes: CN78_RS11530

3. Raffinose galactohydrolase (RAFGH), EC 3.2.1.22
   H2O + Raffinose → D-Galactose + Sucrose  (cytosol)
   Genes: CN78_RS11530

4. sucrose hydrolyzing enzyme (SUCR), EC 3.2.1.26
   H2O + Sucrose → D-Fructose + D-glucose  (cytosol)

5. Inulin degradation by beta-2->1-fructanase (INULINASE)
   29 H2O + Chicory inulin → 29 D-Fructose + D-glucose  (cytosol)

6. Beta-2-1 fructan degradation, extracellular (KESTOASEe), EC 3.2.1.65
   2 H2O + Kestose (2 fru, 1 glc inulin-type fructo-oligosaccharide) → 2 D-Fructose + D-glucose  (extracellular space)

7. Beta-2-1 fructan degradation, extracellular (KESTOPTASEe), EC 3.2.1.65
   4 H2O + Kestopentaose (4 fru, 1 glc inulin-type fructo-oligosaccharide) → 4 D-Fructose + D-glucose  (extracellular space)

8. Beta-2-1 fructan degradation, extracellular (KESTOTTRASEe), EC 3.2.1.65
   3 H2O + Kestotetraose (3 fru, 1 glc inulin-type fructo-oligosaccharide) → 3 D-Fructose + D-glucose  (extracellular space)